Cardiolipin Biosynthesis CL(18:2(9Z,12Z)/18:2(9Z,12Z)/14:0/20:5(5Z,8Z,11Z,14Z,17Z)) (SMP0657514)

Organism: Rattus norvegicus
Category: Metabolite Pathway / Metabolic
Propagated by homology from SMP0217

Summary:
Cardiolipin (CL) is an important component of the inner mitochondrial membrane where it constitutes about 20% of the total lipid composition. It is essential for the optimal function of numerous enzymes that are involved in mitochondrial energy metabolism (Wikipedia). Cardiolipin biosynthesis occurs mainly in the mitochondria, but there also exists an alternative synthesis route for CDP-diacylglycerol that takes place in the endoplasmic reticulum. This second route may supplement this pathway. All membrane-localized enzymes are coloured dark green in the image. First, dihydroxyacetone phosphate (or glycerone phosphate) from glycolysis is used by the cytosolic enzyme glycerol-3-phosphate dehydrogenase [NAD(+)] to synthesize sn-glycerol 3-phosphate. Second, the mitochondrial outer membrane enzyme glycerol-3-phosphate acyltransferase esterifies an acyl-group to the sn-1 position of sn-glycerol 3-phosphate to form 1-acyl-sn-glycerol 3-phosphate (lysophosphatidic acid or LPA). Third, the enzyme 1-acyl-sn-glycerol-3-phosphate acyltransferase converts LPA into phosphatidic acid (PA or 1,2-diacyl-sn-glycerol 3-phosphate) by esterifying an acyl-group to the sn-2 position of the glycerol backbone. PA is then transferred to the inner mitochondrial membrane to continue cardiolipin synthesis. Fourth, magnesium-dependent phosphatidate cytidylyltransferase catalyzes the conversion of PA into CDP-diacylglycerol. Fifth, CDP-diacylglycerol--glycerol-3-phosphate 3-phosphatidyltransferase synthesizes phosphatidylglycerophosphate (PGP). Sixth, phosphatidylglycerophosphatase and protein-tyrosine phosphatase dephosphorylates PGP to form phosphatidylglycerol (PG). Last, cardiolipin synthase catalyzes the synthesis of cardiolipin by transferring a phosphatidyl group from a second CDP-diacylglycerol to PG. It requires a divalent metal cation cofactor.

References:
PMID 15057822, PMID 22673903, PMID 15489334, PMID 15632090